GCA_900447045.1 (dienerlab/2026_strain_course): cis-genanyl-CoA degradation
Organism: an organism or community that the file does not name
7 reactions and 2 genes.

1. 3-hydroxy-3-(4-methylpent-3-en-1-yl)glutaryl-CoA acetate-lyase (7-methyl-3-oxooct-6-enoyl-CoA-forming) (rxn07879_c0), EC 4.1.3.4
   3-Hydroxy-3-(4-methylpent-3-en-1-yl)glutaryl-CoA <=> Acetate + 7-Methyl-3-oxo-6-octenoyl-CoA  (cytosol)
   KEGG R08090; MetaNetX MNXR111669

2. Acetate:CoA ligase (AMP-forming) (rxn00175_c0), EC 6.2.1.1
   ATP + CoA + Acetate => PPi + H+ + AMP + Acetyl-CoA  (cytosol)
   KEGG R00235; MetaNetX MNXR95413

3. 7-methyl-3-oxo-6-octenoyl-CoA:acetyl-CoA C-acyltransferase (rxn07880_c0), EC 2.3.1.16, 2.3.1.9
   CoA + 7-Methyl-3-oxo-6-octenoyl-CoA <=> Acetyl-CoA + 5-Methylhex-4-enoyl-CoA  (cytosol)
   Genes: UAWH01000005_1_239
   KEGG R08091; MetaNetX MNXR111670

4. 3-methylcrotonyl-CoA:acetyl-CoA C-acyltransferase (rxn07884_c0), EC 2.3.1.16, 2.3.1.9
   CoA + 5-Methyl-3-oxo-4-hexenoyl-CoA <=> H+ + Acetyl-CoA + Dimethylacryloyl-CoA  (cytosol)
   Genes: UAWH01000005_1_239
   KEGG R08095; MetaNetX MNXR111674

5. ATP:acetate adenylyltransferase (rxn00226_c0), EC 6.2.1.1
   ATP + Acetate => PPi + Acetyl adenylate  (cytosol)
   KEGG R00316; MetaNetX MNXR105307

6. acetyl adenylate:CoA acetyltransferase (rxn00176_c0), EC 6.2.1.1
   CoA + Acetyl adenylate => H+ + AMP + Acetyl-CoA  (cytosol)
   KEGG R00236; MetaNetX MNXR105304

7. 3-hydroxy-5-methylhex-4-enoyl-CoA hydro-lyase (rxn07882_c0), EC 4.2.1.17
   H2O + (2E)-5-Methylhexa-2,4-dienoyl-CoA <=> 3-Hydroxy-5-methylhex-4-enoyl-CoA  (cytosol)
   Genes: UAWH01000014_1_134
   KEGG R08093; MetaNetX MNXR111672